Cofactor and Prosthetic Group Biosynthesis in Olegusella massiliensis KHD7
Subsystem of EMBL GEMs Olegusella massiliensis KHD7, a genome-scale metabolic model of Olegusella massiliensis KHD7. It holds 69 reactions and 45 genes.
The model file names no subsystems; reactions are grouped by the subsystem or pathway that their identifiers have in BiGG, VMH, KEGG or MetaCyc, so a group may be only a fragment of its pathway.

1. 4-amino-4-deoxychorismate synthase, EC 2.6.1.85
   Chorismate + L-Glutamine => 4-amino-4-deoxychorismate + L-Glutamate  (cytosol)

2. 4-aminobenzoate synthase, EC 4.1.3.38
   4-amino-4-deoxychorismate => 4-Aminobenzoate + H+ + Pyruvate  (cytosol)
   Genes: WP_068539257.1

3. Dihydropteroate synthase, EC 2.5.1.15
   4-Aminobenzoate + 6-hydroxymethyl-dihydropterin pyrophosphate => Dihydropteroate + Diphosphate  (cytosol)
   Genes: WP_082911184.1

4. Dihydrofolate synthase, EC 6.3.2.17
   ATP + Dihydropteroate + L-Glutamate => ADP + 7,8-Dihydrofolate + H+ + Phosphate  (cytosol)
   Genes: WP_068540535.1 or WP_082911184.1

5. Dihydrofolate reductase, EC 1.5.1.3
   7,8-Dihydrofolate + H+ + NADPH <=> NADP+ + 5,6,7,8-Tetrahydrofolate  (cytosol)
   Genes: WP_021735344.1

6. 1-deoxy-D-xylulose 5-phosphate synthase, EC 2.2.1.7
   Glyceraldehyde 3-phosphate + H+ + Pyruvate => CO2 + 1-deoxy-D-xylulose 5-phosphate  (cytosol)
   Genes: WP_068539274.1

7. 1-deoxy-D-xylulose reductoisomerase, EC 1.1.1.267
   1-deoxy-D-xylulose 5-phosphate + H+ + NADPH => 2-C-methyl-D-erythritol 4-phosphate + NADP+  (cytosol)
   Genes: WP_068540931.1

8. 2-C-methyl-D-erythritol 4-phosphate cytidylyltransferase, EC 2.7.7.60
   2-C-methyl-D-erythritol 4-phosphate + CTP + H+ => 4-(cytidine 5'-diphospho)-2-C-methyl-D-erythritol + Diphosphate  (cytosol)
   Genes: WP_021734761.1

9. 4-(cytidine 5'-diphospho)-2-C-methyl-D-erythritol kinase, EC 2.7.1.148
   4-(cytidine 5'-diphospho)-2-C-methyl-D-erythritol + ATP => 2-phospho-4-(cytidine 5'-diphospho)-2-C-methyl-D-erythritol + ADP + H+  (cytosol)
   Genes: WP_068540790.1

10. 2-C-methyl-D-erythritol 2,4-cyclodiphosphate synthase, EC 4.6.1.12
   2-phospho-4-(cytidine 5'-diphospho)-2-C-methyl-D-erythritol => 2-C-methyl-D-erythritol 2,4-cyclodiphosphate + CMP  (cytosol)
   Genes: WP_068539813.1

11. 2C-methyl-D-erythritol 2,4 cyclodiphosphate dehydratase
   2-C-methyl-D-erythritol 2,4-cyclodiphosphate + NADH => 1-hydroxy-2-methyl-2-(E)-butenyl 4-diphosphate + H2O + NAD+  (cytosol)
   Genes: WP_068540655.1

12. 1-hydroxy-2-methyl-2-(E)-butenyl 4-diphosphate reductase (dmpp), EC 1.17.1.2
   H+ + 1-hydroxy-2-methyl-2-(E)-butenyl 4-diphosphate + NADH => Dimethylallyl diphosphate + H2O + NAD+  (cytosol)
   Genes: WP_068539131.1 or WP_068540279.1

13. Dimethylallyltranstransferase, EC 2.5.1.1
   Dimethylallyl diphosphate + Isopentenyl diphosphate => Geranyl diphosphate + Diphosphate  (cytosol)
   Genes: WP_068540183.1

14. Geranyltranstransferase, EC 2.5.1.10
   Geranyl diphosphate + Isopentenyl diphosphate => Farnesyl diphosphate + Diphosphate  (cytosol)
   Genes: WP_068540183.1

15. Octaprenyl pyrophosphate synthase, EC 2.5.1.90
   Farnesyl diphosphate + 5 Isopentenyl diphosphate => All-trans-Octaprenyl diphosphate + 5 Diphosphate  (cytosol)
   Genes: WP_068540183.1

16. 1,4-dihydroxy-2-naphthoate octaprenyltransferase, EC 2.5.1.74
   1,4-Dihydroxy-2-naphthoate + H+ + All-trans-Octaprenyl diphosphate => 2-Demethylmenaquinol 8 + CO2 + Diphosphate  (cytosol)

17. S-adenosylmethione:2-demthylmenaquinole methyltransferase (menaquinone 8), EC 2.1.1.163
   2-Demethylmenaquinol 8 + S-Adenosyl-L-methionine => S-Adenosyl-L-homocysteine + H+ + Menaquinol 8  (cytosol)
   Genes: WP_068539650.1

18. Undecaprenyl diphosphate synthase, EC 2.5.1, 2.5.1.31, 2.5.1.
   Farnesyl diphosphate + 8 Isopentenyl diphosphate => 8 Diphosphate + Undecaprenyl diphosphate  (cytosol)
   Genes: WP_068540651.1

19. 1-hydroxy-2-methyl-2-(E)-butenyl 4-diphosphate reductase (ipdp), EC 1.17.1.2
   H+ + 1-hydroxy-2-methyl-2-(E)-butenyl 4-diphosphate + NADH => H2O + Isopentenyl diphosphate + NAD+  (cytosol)
   Genes: WP_068539131.1 or WP_068540279.1

20. Pyridoxine 5'-phosphate synthase
   1-deoxy-D-xylulose 5-phosphate + NAD+ + O-Phospho-4-hydroxy-L-threonine => CO2 + H+ + 2 H2O + NADH + Pyridoxine 5'-phosphate + Phosphate  (cytosol)

21. Pyridoxine 5'-phosphate oxidase, EC 1.4.3.5
   O2 + Pyridoxine 5'-phosphate => Hydrogen peroxide + Pyridoxal 5'-phosphate  (cytosol)
   Genes: WP_068540170.1

22. D-alanine transaminase
   D-Alanine + Pyridoxal 5'-phosphate => Pyridoxamine 5'-phosphate + Pyruvate  (cytosol)
   Genes: WP_068540103.1

23. Hypothetical enyme, EC 3.1.3.74
   H2O + Pyridoxamine 5'-phosphate => Phosphate + Pyridoxamine  (cytosol)

24. Pyridoxamine kinase, EC 2.7.1.35
   ATP + Pyridoxamine => ADP + H+ + Pyridoxamine 5'-phosphate  (cytosol)
   Genes: WP_068539896.1

25. Pyridoxamine 5'-phosphate oxidase, EC 1.4.3.5
   H2O + O2 + Pyridoxamine 5'-phosphate => Hydrogen peroxide + Ammonium + Pyridoxal 5'-phosphate  (cytosol)
   Genes: WP_068540170.1

26. Alanine transaminase
   L-Alanine + Pyridoxal 5'-phosphate => Pyridoxamine 5'-phosphate + Pyruvate  (cytosol)
   Genes: WP_068540103.1

27. Pyridoxal 5-phosphate phosphatase, EC 3.1.3.74
   H2O + Pyridoxal 5'-phosphate => Phosphate + Pyridoxal  (cytosol)
   Genes: WP_068539867.1 or WP_068539869.1 or WP_068539991.1

28. Pyridoxal kinase, EC 2.7.1.35
   ATP + Pyridoxal => ADP + H+ + Pyridoxal 5'-phosphate  (cytosol)
   Genes: WP_068539896.1

29. Pyridoxine 5-phosphate phosphatase, EC 3.1.3.74
   H2O + Pyridoxine 5'-phosphate => Phosphate + Pyridoxine  (cytosol)
   Genes: WP_068539867.1

30. Pyridoxine kinase, EC 2.7.1.35
   ATP + Pyridoxine => ADP + H+ + Pyridoxine 5'-phosphate  (cytosol)
   Genes: WP_068539896.1

31. O-Phospho-4-hydroxy-L-threonine:2-oxoglutarate aminotransferase, EC 2.6.1.52
   L-Glutamate + 2-Oxo-3-hydroxy-4-phosphobutanoate <=> 2-Oxoglutarate + O-Phospho-4-hydroxy-L-threonine  (cytosol)
   Genes: WP_068540317.1

32. 4-Hydroxy-L-threonine synthase, EC 4.2.3.1
   H2O + O-Phospho-4-hydroxy-L-threonine => 4-Hydroxy-L-threonine + Phosphate  (cytosol)
   Genes: WP_068540450.1

33. Biotin synthase, EC 2.8.1.6
   Dethiobiotin + 2 Sulfur <=> Biotin + Hydrogen sulfide  (cytosol)

34. 2,3-dihydroxybenzoylserine hydrolase
   2,3-dihydroxybenzoylserine + H2O => 2,3-Dihydroxybenzoate + L-Serine  (cytosol)

35. 2,3-dihydroxybenzoate adenylate synthase, EC 2.7.7.58
   2,3-Dihydroxybenzoate + ATP + H+ => (2,3-Dihydroxybenzoyl)adenylate + Diphosphate  (cytosol)

36. Enterochelin synthase
   3 (2,3-Dihydroxybenzoyl)adenylate + 3 L-seryl-AMP => 6 AMP + Enterochelin + 6 H+  (cytosol)

37. (L-seryl)adenylate synthase
   ATP + H+ + L-Serine <=> Diphosphate + L-seryl-AMP  (cytosol)
   Genes: WP_068539632.1

38. Erythrose 4-phosphate dehydrogenase, EC 1.2.1.72
   D-Erythrose 4-phosphate + H2O + NAD+ <=> 4-Phospho-D-erythronate + 2 H+ + NADH  (cytosol)

39. Erythronate 4-phosphate (4per) dehydrogenase, EC 1.1.1.290
   4-Phospho-D-erythronate + NAD+ <=> H+ + NADH + 2-Oxo-3-hydroxy-4-phosphobutanoate  (cytosol)
   Genes: WP_068540199.1

40. GDP diphosphokinase, EC 2.7.6.5
   ATP + GDP => AMP + H+ + Guanosine 3',5'-bis(diphosphate)  (cytosol)
   Genes: WP_068540404.1

41. Guanosine-3',5'-bis(diphosphate) 3'-diphosphatase, EC 3.1.7.2
   H2O + Guanosine 3',5'-bis(diphosphate) => GDP + Diphosphate  (cytosol)
   Genes: WP_082911240.1

42. Glutathione oxidoreductase, EC 1.8.1.7
   Oxidized glutathione + H+ + NADPH <=> 2 Reduced glutathione + NADP+  (cytosol)

43. GTP cyclohydrolase I, EC 3.5.4.16
   GTP + H2O => 2-Amino-4-hydroxy-6-(erythro-1,2,3-trihydroxypropyl)dihydropteridine triphosphate + Formate + H+  (cytosol)
   Genes: WP_035098295.1

44. Dihydroneopterin triphosphate pyrophosphatase, EC 3.6.1.67
   2-Amino-4-hydroxy-6-(erythro-1,2,3-trihydroxypropyl)dihydropteridine triphosphate + H2O => Dihydroneopterin monophosphate + H+ + Diphosphate  (cytosol)
   Genes: WP_021734616.1 or WP_068540402.1

45. Dihydroneopterin monophosphate dephosphorylase, EC 3.6.1.-
   Dihydroneopterin monophosphate + H2O => Dihydroneopterin + Phosphate  (cytosol)
   Genes: WP_068540402.1

46. Dihydroneopterin aldolase reversible, EC 4.1.2.25
   Dihydroneopterin <=> 6-hydroxymethyl dihydropterin + Glycolaldehyde  (cytosol)
   Genes: WP_021735806.1

47. 6-hydroxymethyl-dihydropterin pyrophosphokinase, EC 2.7.6.3
   6-hydroxymethyl dihydropterin + ATP => 6-hydroxymethyl-dihydropterin pyrophosphate + AMP + H+  (cytosol)

48. GTP diphosphokinase, EC 2.7.6.5
   ATP + GTP => AMP + Guanosine 3'-diphosphate 5'-triphosphate + H+  (cytosol)
   Genes: WP_068540404.1

49. Guanosine 3'-diphosphate 5'-triphosphate 3'-diphosphatase, EC 3.1.7.2
   Guanosine 3'-diphosphate 5'-triphosphate + H2O => GTP + Diphosphate  (cytosol)
   Genes: WP_082911240.1

50. NAD diphosphatase, EC 3.6.1.9
   H2O + NAD+ => AMP + 2 H+ + NMN  (cytosol)
   Genes: WP_021734979.1 or WP_021735821.1

51. NAD kinase, EC 2.7.1.23
   ATP + NAD+ => ADP + H+ + NADP+  (cytosol)
   Genes: WP_068539239.1

52. NAD synthase (nh3), EC 6.3.1.5
   ATP + Deamino-NAD+ + Ammonium => AMP + H+ + NAD+ + Diphosphate  (cytosol)
   Genes: WP_068539750.1

53. Nicotinamidase, EC 3.5.1.19
   H2O + Nicotinamide => Nicotinate + Ammonium  (cytosol)
   Genes: WP_021735686.1

54. Nicotinic acid mononucleotide pyrophosphorylase, EC 6.3.4.21
   ATP + H2O + Nicotinate + 5-Phospho-alpha-D-ribose 1-diphosphate => ADP + Nicotinate D-ribonucleotide + Phosphate + Diphosphate  (cytosol)
   Genes: WP_068540432.1

55. Naphthoate synthase, EC 4.1.3.36
   O-Succinylbenzoyl-CoA => CoA + 1,4-Dihydroxy-2-naphthoate  (cytosol)

56. Pantothenate kinase, EC 2.7.1.33
   ATP + (R)-Pantothenate => D-4'-Phosphopantothenate + ADP + H+  (cytosol)
   Genes: WP_068540095.1

57. Phosphopantothenate-cysteine ligase, EC 6.3.2.5
   D-4'-Phosphopantothenate + CTP + L-Cysteine => N-((R)-4-Phosphopantothenoyl)-L-cysteine + CMP + H+ + Diphosphate  (cytosol)
   Genes: WP_068539143.1

58. Phosphopantothenoylcysteine decarboxylase, EC 4.1.1.36
   N-((R)-4-Phosphopantothenoyl)-L-cysteine + H+ => CO2 + Pantetheine 4'-phosphate  (cytosol)
   Genes: WP_068539143.1

59. Pantetheine-phosphate adenylyltransferase, EC 2.7.7.3
   ATP + H+ + Pantetheine 4'-phosphate => Dephospho-CoA + Diphosphate  (cytosol)
   Genes: WP_068539186.1

60. Dephospho-CoA kinase, EC 2.7.1.24
   ATP + Dephospho-CoA => ADP + CoA + H+  (cytosol)
   Genes: WP_082911191.1

61. Riboflavin kinase, EC 2.7.1.26
   ATP + Riboflavin => ADP + FMN + H+  (cytosol)
   Genes: WP_068539153.1

62. FMN adenylyltransferase, EC 2.7.7.2
   ATP + FMN + H+ => FAD + Diphosphate  (cytosol)
   Genes: WP_068539153.1

63. Thiamine kinase, EC 2.7.1.89
   ATP + Thiamin => ADP + H+ + Thiamin monophosphate  (cytosol)

64. Thiamine-phosphate kinase, EC 2.7.4.16
   ATP + Thiamin monophosphate => ADP + Thiamine diphosphate  (cytosol)

65. 5'-deoxyadenosine nuclosidase
   5'-Deoxyadenosine + H2O => 5'-deoxyribose + Adenine  (cytosol)

66. Biotin synthase
   [2Fe-2S] iron-sulfur cluster + S-Adenosyl-L-methionine + Dethiobiotin => [2Fe-1S] desulfurated iron-sulfur cluster + Biotin + 5'-Deoxyadenosine + H+ + L-Methionine  (cytosol)

67. ISC [2Fe-2S] regeneration
   [2Fe-1S] desulfurated iron-sulfur cluster + IscS with bound sulfur + IscU scaffold protein => 4 H+ + IscS sulfur acceptor protein + IscU with bound [2Fe-2S] cluster  (cytosol)
   Genes: WP_068539139.1 and WP_068540311.1

68. ISC Cysteine desulfuration
   L-Cysteine + IscS sulfur acceptor protein => L-Alanine + IscS with bound sulfur  (cytosol)
   Genes: WP_051333073.1 or WP_068539139.1

69. ISC [2Fe-2S] Transfer
   4 H+ + IscU with bound [2Fe-2S] cluster => [2Fe-2S] iron-sulfur cluster + IscU scaffold protein  (cytosol)

Genes: WP_068540450.1, WP_068539257.1, WP_068540103.1, WP_068539650.1, WP_068540790.1, WP_021735344.1, WP_068540535.1, WP_082911184.1, WP_021735806.1, WP_068540183.1, WP_068539131.1, WP_068540279.1, WP_068540402.1, WP_021734616.1, WP_082911191.1, WP_068540931.1, WP_068539274.1, WP_068539153.1, WP_068540404.1, WP_082911240.1, WP_035098295.1, WP_068539139.1, WP_068540311.1, WP_051333073.1, WP_068540655.1, WP_068539813.1, WP_021734761.1, WP_021734979.1, WP_021735821.1, WP_068539239.1, WP_068539750.1, WP_068540432.1, WP_021735686.1, WP_068540317.1, WP_068540170.1, WP_068539867.1, WP_068540199.1, WP_068540095.1, WP_068539143.1, WP_068539186.1, WP_068539896.1, WP_068539869.1, WP_068539991.1, WP_068539632.1, WP_068540651.1